Glycine, serine and threonine metabolism in an organism or community that the file does not name
Subsystem of bin18_SPAdes_re-assembly_contigs.fa_assembly.RAST.mdl (vicru93/Community-scale-metabolic-modelling-in-AD), a genome-scale metabolic model of an organism or community that the file does not name. It holds 15 reactions and 34 genes.
The model file names no subsystems; reactions are grouped by the subsystem or pathway that their identifiers have in BiGG, VMH, KEGG or MetaCyc, so a group may be only a fragment of its pathway.

reaction | equation | compartment | EC | gene rule | PMID
ATP:L-aspartate 4-phosphotransferase | ATP + L-Aspartate <-> ADP + 4-Phospho-L-aspartate | cytosol | 2.7.2.4 | bin18_SPAdes_re-assembly_contigs.fa_assembly.RAST.CDS.1792_mRNA and bin18_SPAdes_re-assembly_contigs.fa_assembly.RAST.CDS.1792 | -
L-Aspartate-4-semialdehyde:NADP+ oxidoreductase (phosphorylating) | NADPH + H+ + 4-Phospho-L-aspartate -> NADP + Phosphate + L-Aspartate4-semialdehyde | cytosol | 1.2.1.11 | - | -
L-Homoserine:NAD+ oxidoreductase | NAD + L-Homoserine <-> NADH + H+ + L-Aspartate4-semialdehyde | cytosol | 1.1.1.3 | bin18_SPAdes_re-assembly_contigs.fa_assembly.RAST.CDS.1793_mRNA and bin18_SPAdes_re-assembly_contigs.fa_assembly.RAST.CDS.1793 | -
L-Homoserine:NADP+ oxidoreductase | NADP + L-Homoserine <-> NADPH + H+ + L-Aspartate4-semialdehyde | cytosol | 1.1.1.3 | bin18_SPAdes_re-assembly_contigs.fa_assembly.RAST.CDS.1793_mRNA and bin18_SPAdes_re-assembly_contigs.fa_assembly.RAST.CDS.1793 | -
3-Phospho-D-glycerate:NAD+ 2-oxidoreductase | NAD + 3-Phosphoglycerate <-> NADH + H+ + 3-Phosphonooxypyruvate | cytosol | 1.1.1.95 | bin18_SPAdes_re-assembly_contigs.fa_assembly.RAST.CDS.1159_mRNA and bin18_SPAdes_re-assembly_contigs.fa_assembly.RAST.CDS.1878_mRNA and bin18_SPAdes_re-assembly_contigs.fa_assembly.RAST.CDS.1878 and bin18_SPAdes_re-assembly_contigs.fa_assembly.RAST.CDS.1159 | -
3-Phosphoserine:2-oxoglutarate aminotransferase | 2-Oxoglutarate + phosphoserine <-> L-Glutamate + 3-Phosphonooxypyruvate | cytosol | 2.6.1.52 | bin18_SPAdes_re-assembly_contigs.fa_assembly.RAST.CDS.1504 and bin18_SPAdes_re-assembly_contigs.fa_assembly.RAST.CDS.1504_mRNA | -
choline dehydrogenase | NAD + Choline <-> NADH + H+ + Betaine aldehyde | cytosol | 1.1.1.1 | bin18_SPAdes_re-assembly_contigs.fa_assembly.RAST.CDS.295 and bin18_SPAdes_re-assembly_contigs.fa_assembly.RAST.CDS.1976 and bin18_SPAdes_re-assembly_contigs.fa_assembly.RAST.CDS.2269 and bin18_SPAdes_re-assembly_contigs.fa_assembly.RAST.CDS.1976_mRNA and bin18_SPAdes_re-assembly_contigs.fa_assembly.RAST.CDS.295_mRNA and bin18_SPAdes_re-assembly_contigs.fa_assembly.RAST.CDS.2269_mRNA | -
ATP:L-homoserine O-phosphotransferase | ATP + L-Homoserine -> ADP + H+ + O-Phospho-L-homoserine | cytosol | 2.7.1.39 | - | -
O-phospho-L-homoserine phosphate-lyase (adding water;L-threonine-forming) | H2O + O-Phospho-L-homoserine -> Phosphate + L-Threonine | cytosol | 4.2.99.2, 4.2.3.1 | bin18_SPAdes_re-assembly_contigs.fa_assembly.RAST.CDS.1824_mRNA and bin18_SPAdes_re-assembly_contigs.fa_assembly.RAST.CDS.1824 and bin18_SPAdes_re-assembly_contigs.fa_assembly.RAST.CDS.1933 and bin18_SPAdes_re-assembly_contigs.fa_assembly.RAST.CDS.1933_mRNA | -
O-phospho-L-serine phosphohydrolase | H2O + phosphoserine -> Phosphate + L-Serine | cytosol | 3.1.3.3 | - | -
L-serine ammonia-lyase | L-Serine -> NH3 + Pyruvate | cytosol | 4.3.1.17, 4.3.1.19 | bin18_SPAdes_re-assembly_contigs.fa_assembly.RAST.CDS.1916_mRNA and bin18_SPAdes_re-assembly_contigs.fa_assembly.RAST.CDS.1917 and bin18_SPAdes_re-assembly_contigs.fa_assembly.RAST.CDS.1916 and bin18_SPAdes_re-assembly_contigs.fa_assembly.RAST.CDS.1917_mRNA | -
L-serine hydro-lyase [adding 1-C-(indol-3-yl)glycerol 3-phosphate; L-tryptophan and glyceraldehyde-3-phosphate-forming] | L-Serine + Indoleglycerol phosphate -> H2O + L-Tryptophan + Glyceraldehyde3-phosphate | cytosol | 4.2.1.20 | bin18_SPAdes_re-assembly_contigs.fa_assembly.RAST.CDS.1633_mRNA and bin18_SPAdes_re-assembly_contigs.fa_assembly.RAST.CDS.1635_mRNA and bin18_SPAdes_re-assembly_contigs.fa_assembly.RAST.CDS.1635 and bin18_SPAdes_re-assembly_contigs.fa_assembly.RAST.CDS.1633 | -
5,10-Methylenetetrahydrofolate:glycine hydroxymethyltransferase | L-Serine + Tetrahydrofolate -> H2O + Glycine + 5-10-Methylenetetrahydrofolate | cytosol | 2.1.2.1 | - | -
glycine:lipoylprotein oxidoreductase (decarboxylating and acceptor-aminomethylating) | Glycine + H+ + Lipoylprotein -> CO2 + S-Aminomethyldihydrolipoylprotein | cytosol | 1.4.4.2 | (bin18_SPAdes_re-assembly_contigs.fa_assembly.RAST.CDS.1735 and bin18_SPAdes_re-assembly_contigs.fa_assembly.RAST.CDS.2148 and bin18_SPAdes_re-assembly_contigs.fa_assembly.RAST.CDS.1735_mRNA and bin18_SPAdes_re-assembly_contigs.fa_assembly.RAST.CDS.2148_mRNA) or (bin18_SPAdes_re-assembly_contigs.fa_assembly.RAST.CDS.1736 and bin18_SPAdes_re-assembly_contigs.fa_assembly.RAST.CDS.1736_mRNA) | -
Succinyl-CoA:glycine C-succinyl-transferase(decarboxylating) | Glycine + H+ + Succinyl-CoA -> CoA + CO2 + 5-Aminolevulinate | cytosol | 2.3.1.37 | - | -